Clostridium ljungdahlii DSM 13528_GCF_000143685.1.seed (wupeng1998/PEAR): Histidine metabolism
Organism: Clostridium ljungdahlii DSM 13528
16 reactions and 18 genes.
The model file names no subsystems; reactions are grouped by the subsystem or pathway that their identifiers have in BiGG, VMH, KEGG or MetaCyc, so a group may be only a fragment of its pathway.

1. 5-Amino-2-oxopentanoate:2-oxoglutarate aminotransferase, EC 2.6.1.9
   2-Oxoglutarate + L-histidinol-phosphate <-> L-Glutamate + imidazole acetol-phosphate  (cytosol)
   Genes: WP_013237837.1

2. N-Formyl-L-glutamate amidohydrolase, EC 3.5.1.68
   H2O + N-Formyl-L-glutamate <-> L-Glutamate + Formate  (cytosol)
   Genes: WP_013239093.1

3. N-Formimino-L-glutamate formiminohydrolase, EC 3.5.3.8
   L-Glutamate + Formamide -> H2O + N-Formimino-L-glutamate  (cytosol)
   Genes: WP_013238792.1

4. 5-Formiminotetrahydrofolate:L-glutamate N-formiminotransferase, EC 2.1.2.5
   L-Glutamate + 5-Formiminotetrahydrofolate <-> Tetrahydrofolate + N-Formimino-L-glutamate  (cytosol)
   Genes: WP_013238800.1 or WP_013238800.1

5. 1-(5-phospho-D-ribosyl)-ATP:diphosphate phospho-alpha-D-ribosyl-transferase, EC 2.4.2.17
   ATP + PRPP -> PPi + H+ + Phosphoribosyl-ATP  (cytosol)
   Genes: WP_013237831.1 or WP_013237832.1

6. Phosphoribosyl-ATP pyrophosphohydrolase, EC 3.6.1.31
   H2O + Phosphoribosyl-ATP -> PPi + 2 H+ + Phosphoribosyl-AMP  (cytosol)
   Genes: WP_013237840.1

7. 1-(5-phospho-D-ribosyl)-AMP 1,6-hydrolase, EC 3.5.4.19
   H2O + Phosphoribosyl-AMP <-> phosphoribosylformiminoaicar-phosphate  (cytosol)
   Genes: WP_023163077.1

8. N-(5'-Phospho-D-ribosylformimino)-5-amino-1- (5''-phospho-D-ribosyl)-4-imidazolecarboxamide ketol-isomerase, EC 5.3.1.16
   H+ + phosphoribosylformiminoaicar-phosphate <-> phosphoribulosylformimino-AICAR-phosphate  (cytosol)
   Genes: WP_013237836.1

9. Imidazole-glycerol-3-phosphate synthase, EC 2.4.2.-, 4.1.3.-, 4.3.2.10
   L-Glutamine + phosphoribulosylformimino-AICAR-phosphate -> L-Glutamate + 2 H+ + D-erythro-imidazol-glycerol-phosphate + AICAR  (cytosol)
   Genes: WP_013237838.1 or WP_013237835.1

10. D-erythro-1-(Imidazol-4-yl)glycerol 3-phosphate hydro-lyase, EC 4.2.1.19
   D-erythro-imidazol-glycerol-phosphate -> H2O + imidazole acetol-phosphate  (cytosol)
   Genes: WP_013237834.1

11. L-Histidinol-phosphate phosphohydrolase, EC 3.1.3.15
   H2O + L-histidinol-phosphate -> Phosphate + L-Histidinol  (cytosol)
   Genes: WP_013237846.1

12. L-Histidinol:NAD+ oxidoreductase, EC 1.1.1.23
   NAD + L-Histidinol <-> NADH + H+ + L-Histidinal  (cytosol)
   Genes: WP_013237833.1

13. L-Histidinal:NAD+ oxidoreductase, EC 1.1.1.23
   H2O + NAD + L-Histidinal -> NADH + 2 H+ + L-Histidine  (cytosol)
   Genes: WP_013237833.1

14. L-histidine ammonia-lyase (urocanate-forming), EC 4.3.1.3
   L-Histidine -> NH3 + Urocanate  (cytosol)
   Genes: WP_013239913.1 or WP_013238796.1

15. 4,5-Dihydro-4-oxo-5-imidazolepropanoate hydro-lyase, EC 4.2.1.49
   H+ + 4-Imidazolone-5-propanoate <-> H2O + Urocanate  (cytosol)
   Genes: WP_013238798.1

16. 4-imidazolone-5-propanoate amidohydrolase, EC 3.5.2.7
   H2O + H+ + 4-Imidazolone-5-propanoate -> N-Formimino-L-glutamate  (cytosol)
   Genes: WP_013238797.1